bin26.fa_assembly.RAST.mdl (vicru93/Community-scale-metabolic-modelling-in-AD): Transport, Inner Membrane
Organism: an organism or community that the file does not name
14 reactions and 97 genes.
The model file names no subsystems; reactions are grouped by the subsystem or pathway that their identifiers have in BiGG, VMH, KEGG or MetaCyc, so a group may be only a fragment of its pathway.

1. D-xylose transport via ABC system
   H2O [cytosol] + ATP [cytosol] + Xylose [extracellular space] => ADP [cytosol] + Phosphate [cytosol] + H+ [cytosol] + Xylose [cytosol]
   Genes: bin26.fa_assembly.RAST.CDS.1638_mRNA and bin26.fa_assembly.RAST.CDS.1638
   MetaNetX MNXR142132

2. nonpolar-amino-acid-transporting ATPase, EC 3.6.3.22
   H2O [cytosol] + ATP [cytosol] + L-Leucine [extracellular space] => ADP [cytosol] + Phosphate [cytosol] + H+ [cytosol] + L-Leucine [cytosol]
   Genes: bin26.fa_assembly.RAST.CDS.1616_mRNA and bin26.fa_assembly.RAST.CDS.1616 and bin26.fa_assembly.RAST.CDS.1615_mRNA and bin26.fa_assembly.RAST.CDS.1614 and bin26.fa_assembly.RAST.CDS.1614_mRNA and bin26.fa_assembly.RAST.CDS.2031_mRNA and bin26.fa_assembly.RAST.CDS.1615 and bin26.fa_assembly.RAST.CDS.1617 and bin26.fa_assembly.RAST.CDS.1618 and bin26.fa_assembly.RAST.CDS.1618_mRNA and bin26.fa_assembly.RAST.CDS.2032_mRNA and bin26.fa_assembly.RAST.CDS.2032 and bin26.fa_assembly.RAST.CDS.1617_mRNA and bin26.fa_assembly.RAST.CDS.2031
   MetaNetX MNXR101054

3. oligopeptide-transporting ATPase, EC 3.6.3.23
   H2O [cytosol] + ATP [cytosol] + Cys-Gly [extracellular space] => ADP [cytosol] + Phosphate [cytosol] + H+ [cytosol] + Cys-Gly [cytosol]
   Genes: bin26.fa_assembly.RAST.CDS.2054 and bin26.fa_assembly.RAST.CDS.2267_mRNA and bin26.fa_assembly.RAST.CDS.2267 and bin26.fa_assembly.RAST.CDS.2054_mRNA
   MetaNetX MNXR96656

4. nonpolar-amino-acid-transporting ATPase, EC 3.6.3.22
   H2O [cytosol] + ATP [cytosol] + L-Methionine [extracellular space] => ADP [cytosol] + Phosphate [cytosol] + L-Methionine [cytosol] + H+ [cytosol]
   Genes: bin26.fa_assembly.RAST.CDS.2595
   MetaNetX MNXR101489

5. Maltose-ABC transport, EC 3.6.3.18, 3.6.3.19
   H2O [cytosol] + ATP [cytosol] + Maltose [extracellular space] => ADP [cytosol] + Phosphate [cytosol] + H+ [cytosol] + Maltose [cytosol]
   Genes: (bin26.fa_assembly.RAST.CDS.1769 and bin26.fa_assembly.RAST.CDS.1768_mRNA and bin26.fa_assembly.RAST.CDS.2614_mRNA and bin26.fa_assembly.RAST.CDS.1769_mRNA and bin26.fa_assembly.RAST.CDS.1768 and bin26.fa_assembly.RAST.CDS.2614) or (bin26.fa_assembly.RAST.CDS.801_mRNA and bin26.fa_assembly.RAST.CDS.2524 and bin26.fa_assembly.RAST.CDS.229 and bin26.fa_assembly.RAST.CDS.229_mRNA and bin26.fa_assembly.RAST.CDS.909 and bin26.fa_assembly.RAST.CDS.908_mRNA and bin26.fa_assembly.RAST.CDS.354_mRNA and bin26.fa_assembly.RAST.CDS.228 and bin26.fa_assembly.RAST.CDS.228_mRNA and bin26.fa_assembly.RAST.CDS.772_mRNA and bin26.fa_assembly.RAST.CDS.2081_mRNA and bin26.fa_assembly.RAST.CDS.2520_mRNA and bin26.fa_assembly.RAST.CDS.1258_mRNA and bin26.fa_assembly.RAST.CDS.2430_mRNA and bin26.fa_assembly.RAST.CDS.67 and bin26.fa_assembly.RAST.CDS.353_mRNA and bin26.fa_assembly.RAST.CDS.1730 and bin26.fa_assembly.RAST.CDS.2081 and bin26.fa_assembly.RAST.CDS.2465_mRNA and bin26.fa_assembly.RAST.CDS.2520 and bin26.fa_assembly.RAST.CDS.2524_mRNA and bin26.fa_assembly.RAST.CDS.908 and bin26.fa_assembly.RAST.CDS.2080 and bin26.fa_assembly.RAST.CDS.2429_mRNA and bin26.fa_assembly.RAST.CDS.1259_mRNA and bin26.fa_assembly.RAST.CDS.909_mRNA and bin26.fa_assembly.RAST.CDS.1730_mRNA and bin26.fa_assembly.RAST.CDS.1258 and bin26.fa_assembly.RAST.CDS.1078 and bin26.fa_assembly.RAST.CDS.773_mRNA and bin26.fa_assembly.RAST.CDS.2519 and bin26.fa_assembly.RAST.CDS.1259 and bin26.fa_assembly.RAST.CDS.1729 and bin26.fa_assembly.RAST.CDS.66 and bin26.fa_assembly.RAST.CDS.773 and bin26.fa_assembly.RAST.CDS.2005 and bin26.fa_assembly.RAST.CDS.1828 and bin26.fa_assembly.RAST.CDS.2005_mRNA and bin26.fa_assembly.RAST.CDS.2429 and bin26.fa_assembly.RAST.CDS.353 and bin26.fa_assembly.RAST.CDS.1816 and bin26.fa_assembly.RAST.CDS.802_mRNA and bin26.fa_assembly.RAST.CDS.1816_mRNA and bin26.fa_assembly.RAST.CDS.1077 and bin26.fa_assembly.RAST.CDS.1044 and bin26.fa_assembly.RAST.CDS.2748_mRNA and bin26.fa_assembly.RAST.CDS.772 and bin26.fa_assembly.RAST.CDS.2748 and bin26.fa_assembly.RAST.CDS.2080_mRNA and bin26.fa_assembly.RAST.CDS.66_mRNA and bin26.fa_assembly.RAST.CDS.2430 and bin26.fa_assembly.RAST.CDS.2519_mRNA and bin26.fa_assembly.RAST.CDS.1044_mRNA and bin26.fa_assembly.RAST.CDS.1077_mRNA and bin26.fa_assembly.RAST.CDS.1729_mRNA and bin26.fa_assembly.RAST.CDS.802 and bin26.fa_assembly.RAST.CDS.1078_mRNA and bin26.fa_assembly.RAST.CDS.67_mRNA and bin26.fa_assembly.RAST.CDS.1828_mRNA and bin26.fa_assembly.RAST.CDS.801 and bin26.fa_assembly.RAST.CDS.1815_mRNA and bin26.fa_assembly.RAST.CDS.2465 and bin26.fa_assembly.RAST.CDS.354 and bin26.fa_assembly.RAST.CDS.1815)

6. Glycine betaine transport via ABC system, EC 3.A.1.12.-
   H2O [cytosol] + ATP [cytosol] + BET [extracellular space] => ADP [cytosol] + Phosphate [cytosol] + H+ [cytosol] + BET [cytosol]
   Genes: bin26.fa_assembly.RAST.CDS.206 and bin26.fa_assembly.RAST.CDS.205_mRNA and bin26.fa_assembly.RAST.CDS.205
   MetaNetX MNXR100314

7. nonpolar-amino-acid-transporting ATPase, EC 3.6.3.22
   H2O [cytosol] + ATP [cytosol] + L-Proline [extracellular space] => ADP [cytosol] + Phosphate [cytosol] + H+ [cytosol] + L-Proline [cytosol]
   Genes: bin26.fa_assembly.RAST.CDS.206 and bin26.fa_assembly.RAST.CDS.205_mRNA and bin26.fa_assembly.RAST.CDS.205
   MetaNetX MNXR103210

8. D-glucose transport via PEP:Pyr PTS
   D-Glucose [extracellular space] + Phosphoenolpyruvate [cytosol] => Pyruvate [cytosol] + D-glucose-6-phosphate [cytosol]
   Genes: bin26.fa_assembly.RAST.CDS.871 and bin26.fa_assembly.RAST.CDS.871_mRNA
   MetaNetX MNXR100237

9. pyruvate reversible transport via proton symport
   Pyruvate [extracellular space] + H+ [extracellular space] <=> Pyruvate [cytosol] + H+ [cytosol]
   MetaNetX MNXR103385

10. nonpolar-amino-acid-transporting ATPase, EC 3.6.3.22
   H2O [cytosol] + ATP [cytosol] + L-Isoleucine [extracellular space] => ADP [cytosol] + Phosphate [cytosol] + H+ [cytosol] + L-Isoleucine [cytosol]
   Genes: bin26.fa_assembly.RAST.CDS.1616_mRNA and bin26.fa_assembly.RAST.CDS.1616 and bin26.fa_assembly.RAST.CDS.1615_mRNA and bin26.fa_assembly.RAST.CDS.1614 and bin26.fa_assembly.RAST.CDS.1614_mRNA and bin26.fa_assembly.RAST.CDS.2031_mRNA and bin26.fa_assembly.RAST.CDS.1615 and bin26.fa_assembly.RAST.CDS.1617 and bin26.fa_assembly.RAST.CDS.1618 and bin26.fa_assembly.RAST.CDS.1618_mRNA and bin26.fa_assembly.RAST.CDS.2032_mRNA and bin26.fa_assembly.RAST.CDS.2032 and bin26.fa_assembly.RAST.CDS.1617_mRNA and bin26.fa_assembly.RAST.CDS.2031
   MetaNetX MNXR100821

11. Na+/Propionate symporter (periplasm)
   Propionate [extracellular space] + Na+ [extracellular space] <=> Propionate [cytosol] + Na+ [cytosol]
   Genes: bin26.fa_assembly.RAST.CDS.2636
   MetaNetX MNXR135979

12. acetate reversible transport via proton symport, EC 2.A.1.13.-
   Acetate [extracellular space] + H+ [extracellular space] <=> Acetate [cytosol] + H+ [cytosol]
   MetaNetX MNXR95429

13. CO2 transporter via diffusion
   CO2 [extracellular space] <=> CO2 [cytosol]
   MetaNetX MNXR96810

14. hydrogen transport via diffusion (extracellular to periplasm)
   H2 [cytosol] <=> H2 [extracellular space]
   MetaNetX MNXR100495